A KEGG organism pathway
Organism: Synechococcus sp. CC9311 (Prokaryotes > Bacteria > Cyanobacteriota > Synechococcus)
Derived from the reference map by orthology, which does not show that the pathway is active here.

Reaction sequence 1 (genes listed for only part of it):
1. Tetrahydrofolate <=> 5,10-Methylenetetrahydrofolate. 5,10-Methylenetetrahydrofolate + Glycine + H2O <=> Tetrahydrofolate + L-Serine (R00945, EC 2.1.2.1). Catalysed by glycine hydroxymethyltransferase: glyA (sync_0300).
2. 5,10-Methylenetetrahydrofolate <=> 5,10-Methenyltetrahydrofolate. 5,10-Methylenetetrahydrofolate + NADP+ <=> 5,10-Methenyltetrahydrofolate + NADPH (R01220, EC 1.5.1.5). Catalysed by methylenetetrahydrofolate dehydrogenase (NADP+) / methenyltetrahydrofolate cyclohydrolase: sync_0990.
3. 5,10-Methenyltetrahydrofolate <=> 10-Formyltetrahydrofolate. 5,10-Methenyltetrahydrofolate + H2O <=> 10-Formyltetrahydrofolate + H+ (R01655, EC 3.5.4.9). Catalysed by methylenetetrahydrofolate dehydrogenase (NADP+) / methenyltetrahydrofolate cyclohydrolase: sync_0990.
4. 10-Formyltetrahydrofolate <=> Tetrahydrofolate. Reaction R00943. No gene is listed for this step.

Further reactions:
  5-Methyltetrahydrofolate <=> Tetrahydrofolate. 5-Methyltetrahydrofolate + L-Homocysteine <=> Tetrahydrofolate + L-Methionine (R00946, EC 2.1.1.13). Catalysed by 5-methyltetrahydrofolate--homocysteine methyltransferase: metH (sync_1353).
  Tetrahydrofolate <=> 5,10-Methylenetetrahydrofolate. [Protein]-S8-aminomethyldihydrolipoyllysine + Tetrahydrofolate <=> Dihydrolipoylprotein + 5,10-Methylenetetrahydrofolate + Ammonia (R04125, EC 2.1.2.10). Catalysed by glycine cleavage system T protein (aminomethyltransferase): gcvT (sync_2853).
  5,10-Methylenetetrahydrofolate <=> Tetrahydrofolate. 5,10-Methylenetetrahydrofolate + dUMP + NADPH + H+ <=> Tetrahydrofolate + dTMP + NADP+ (R06613, EC 2.1.1.148). Catalysed by thymidylate synthase (FAD): thyX (sync_0320).
  5,10-Methylenetetrahydrofolate => 5-Methyltetrahydrofolate. 5-Methyltetrahydrofolate + NAD+ <=> 5,10-Methylenetetrahydrofolate + NADH + H+ (R07168, EC 1.5.1.54). Catalysed by methylenetetrahydrofolate reductase (NADH): sync_2618.
  5,10-Methenyltetrahydrofolate => Folinic acid. Folinic acid <=> 5,10-Methenyltetrahydrofolate + H2O (R02300, EC 2.1.2.10). Catalysed by glycine cleavage system T protein (aminomethyltransferase): gcvT.
  Folinic acid => 5,10-Methenyltetrahydrofolate. ATP + Folinic acid + H+ <=> ADP + Orthophosphate + 5,10-Methenyltetrahydrofolate (R02301, EC 6.3.3.2). Catalysed by 5-formyltetrahydrofolate cyclo-ligase: sync_0944.
  5,10-Methenyltetrahydrofolate => Tetrahydrofolate. 5'-Phosphoribosylglycinamide + 5,10-Methenyltetrahydrofolate + H2O <=> 5'-Phosphoribosyl-N-formylglycinamide + Tetrahydrofolate (R04326, EC 2.1.2.2). Catalysed by phosphoribosylglycinamide formyltransferase 1: purN (sync_1381).
  10-Formyltetrahydrofolate => Tetrahydrofolate. 10-Formyltetrahydrofolate + H2O <=> Formate + Tetrahydrofolate (R00944, EC 3.5.1.10). Catalysed by formyltetrahydrofolate deformylase: purU (sync_2917).
  10-Formyltetrahydrofolate => Tetrahydrofolate. L-Methionyl-tRNA + 10-Formyltetrahydrofolate <=> Tetrahydrofolate + N-Formylmethionyl-tRNA (R03940, EC 2.1.2.9). Catalysed by methionyl-tRNA formyltransferase: fmt (sync_1301).
  10-Formyltetrahydrofolate <=> Tetrahydrofolate. 10-Formyltetrahydrofolate + 5'-Phosphoribosylglycinamide <=> Tetrahydrofolate + 5'-Phosphoribosyl-N-formylglycinamide (R04325, EC 2.1.2.2). Catalysed by phosphoribosylglycinamide formyltransferase 1: purN.
  10-Formyltetrahydrofolate <=> Tetrahydrofolate. 10-Formyltetrahydrofolate + 1-(5'-Phosphoribosyl)-5-amino-4-imidazolecarboxamide <=> Tetrahydrofolate + 1-(5'-Phosphoribosyl)-5-formamido-4-imidazolecarboxamide (R04560, EC 2.1.2.3). Catalysed by phosphoribosylaminoimidazolecarboxamide formyltransferase / IMP cyclohydrolase: purH (sync_0289).

The pathway described above: One carbon pool by folate - Synechococcus sp. CC9311
KEGG pathway syg00670
Class: Metabolism > Metabolism of cofactors and vitamins

Modules complete in this genome:
  Glycine cleavage system (M00621)
